Nitrogen cycle - Xiashengella succiniciproducens
KEGG pathway alkq01310
Organism: Xiashengella succiniciproducens (Prokaryotes > Bacteria > Bacteroidota > Xiashengella)
The steps and any description are KEGG's general ones. This genome's genes are matched to them by orthology.
Class: Pathway map

This map is essentially the same as map00910 Nitrogen metabolism, but an emphasis here is how chemical compounds are transformed as a biogeochemical cycle and how different microorganisms are involved in specific transformation processes represented by KEGG module M numbers. They include: nitrogen fixation of converting atmospheric nitrogen to ammonia by diazotrophs, such as Rhizobium and Klebsiella, nitrification or oxidation of ammonia to nitrite and nitrate by denitrifying bacteria, such as Nitrosospira, denitrification or reduction of nitrate ultimately to molecular nitrogen by denitrifying bacteria, such as Pseudomonas, dissimilatory nitrate reduction from nitrate to ammonia by many bacteria including Enterobacteria, and annamox or anaerobic ammonium oxidation for conversion of nitrite and ammonium ion directly to molecular nitrogen by certain Planctomycetota. In the nitrogen cycle, eukaryotes are involved only in the energy-consuming assimilatory nitrate reduction. More details of organism groups responsible for each transformation step can be viewed from Taxonomy mapping.

## Reactions
* Nitric oxide => Nitrous oxide. 2 Nitric oxide + 2 Ferrocytochrome c + 2 H+ <=> Nitrous oxide + 2 Ferricytochrome c + H2O (R00294, EC 1.7.2.5). Catalysed by nitric oxide reductase subunit B: M9189_06430.
